Path2Models BMID000000141499: Biosynthesis of vancomycin group antibiotics
Organism: Mannheimia succiniciproducens (strain MBEL55E)
1 reaction and 1 gene.
The model assigns no subsystems; reactions are grouped by the KEGG pathway of their KEGG reaction, so a group may be only a fragment of its pathway. Arrows are two-way because the pipeline did not curate directions.

1. dTDPglucose 4,6-hydro-lyase (MNXR5009_i), EC 4.2.1.46
   H2O + dTDP-4-dehydro-6-deoxy-alpha-D-glucose <=> dTDP-alpha-D-glucose  (intracellular)
   Genes: MS1593